One subsystem of AGORA 1.03 Hafnia alvei ATCC 51873, a genome-scale metabolic model of Hafnia alvei ATCC 51873: 217 reactions and 236 genes (part 2 of 2).

108. Glycyl-L-proline transport via ABC system
   ATP [cytosol] + Glycylproline [extracellular space] + H2O [cytosol] -> ADP [cytosol] + Glycylproline [cytosol] + H+ [cytosol] + phosphate [cytosol]
   Genes: ((g.23113.CDS.2898)) or ((g.23113.CDS.2584 or g.23113.CDS.911)) or ((g.23113.CDS.2034)) or ((g.23113.CDS.1546 or g.23113.CDS.1676)) or ((g.23113.CDS.2744 or g.23113.CDS.2415 or g.23113.CDS.4271 or g.23113.CDS.1173))

109. Glycyl-L-tyrosine transport via ABC system
   ATP [cytosol] + Glycyl-L-tyrosine [extracellular space] + H2O [cytosol] -> ADP [cytosol] + Glycyl-L-tyrosine [cytosol] + H+ [cytosol] + phosphate [cytosol]
   Genes: ((g.23113.CDS.2898)) or ((g.23113.CDS.911 or g.23113.CDS.2584)) or ((g.23113.CDS.2034)) or ((g.23113.CDS.1546 or g.23113.CDS.1676)) or ((g.23113.CDS.1173 or g.23113.CDS.2415 or g.23113.CDS.2744 or g.23113.CDS.4271))

110. Glycine Reversible Transport via Proton Symport
   Glycine [extracellular space] + H+ [extracellular space] <-> Glycine [cytosol] + H+ [cytosol]
   Genes: g.23113.CDS.3724

111. glycine reversible transport via sodium symport
   Glycine [extracellular space] + Sodium [extracellular space] <-> Glycine [cytosol] + Sodium [cytosol]
   Genes: g.23113.CDS.1168

112. glutathione transport
   Reduced glutathione [extracellular space] -> Reduced glutathione [cytosol]

113. guanine transport in via proton symport
   Guanine [extracellular space] + H+ [extracellular space] -> Guanine [cytosol] + H+ [cytosol]

114. H2O Transport via Diffusion
   H2O [extracellular space] <-> H2O [cytosol]
   Genes: unknown gene

115. h2s transport (diffusion)
   Hydrogen sulfide [extracellular space] <-> Hydrogen sulfide [cytosol]

116. Hexadecanoate transport via proton symport
   H+ [extracellular space] + Hexadecanoate (n-C16:0) [extracellular space] -> H+ [cytosol] + Hexadecanoate (n-C16:0) [cytosol]
   Genes: g.23113.CDS.2108

117. Heme transport via ABC system, EC 3.6.3.41
   ATP [cytosol] + H2O [cytosol] + Protoheme [extracellular space] -> ADP [cytosol] + H+ [cytosol] + Protoheme [cytosol] + phosphate [cytosol]

118. Mercury (Hg+2) ABC transporter
   ATP [cytosol] + H2O [cytosol] + Hg2+ [cytosol] -> ADP [cytosol] + H+ [cytosol] + Hg2+ [extracellular space] + phosphate [cytosol]
   Genes: g.23113.CDS.939 or g.23113.CDS.1657 or g.23113.CDS.730

119. Histamine transport out via proton symport
   H+ [cytosol] + histamium [cytosol] -> H+ [extracellular space] + histamium [extracellular space]

120. L-histidine transport via ABC system, EC 3.6.3.21
   ATP [cytosol] + H2O [cytosol] + L-histidine [extracellular space] -> ADP [cytosol] + H+ [cytosol] + L-histidine [cytosol] + phosphate [cytosol]
   Genes: ((g.23113.CDS.2159)) or ((g.23113.CDS.2768)) or ((g.23113.CDS.2682)) or ((g.23113.CDS.2626))

121. Hypoxanthine transport irreversible
   Hypoxanthine [extracellular space] -> Hypoxanthine [cytosol]
   Genes: g.23113.CDS.2175

122. L-isoleucine transport via ABC system
   ATP [cytosol] + H2O [cytosol] + L-isoleucine [extracellular space] -> ADP [cytosol] + H+ [cytosol] + L-isoleucine [cytosol] + phosphate [cytosol]
   Genes: ((g.23113.CDS.21)) or ((g.23113.CDS.528)) or ((g.23113.CDS.628)) or ((g.23113.CDS.447))

123. L-isoleucine reversible transport via proton symport
   H+ [extracellular space] + L-isoleucine [extracellular space] <-> H+ [cytosol] + L-isoleucine [cytosol]
   Genes: g.23113.CDS.3949 or g.23113.CDS.1765 or g.23113.CDS.1318

124. Inosine Transport in via Proton Symport, Reversible
   H+ [extracellular space] + Inosine [extracellular space] <-> H+ [cytosol] + Inosine [cytosol]
   Genes: g.23113.CDS.1509 or g.23113.CDS.3544

125. L-leucine transport via ABC system
   ATP [cytosol] + H2O [cytosol] + L-leucine [extracellular space] -> ADP [cytosol] + H+ [cytosol] + L-leucine [cytosol] + phosphate [cytosol]
   Genes: ((g.23113.CDS.21)) or ((g.23113.CDS.528)) or ((g.23113.CDS.628)) or ((g.23113.CDS.447)) or ((g.23113.CDS.686))

126. L-leucine reversible transport via proton symport
   H+ [extracellular space] + L-leucine [extracellular space] <-> H+ [cytosol] + L-leucine [cytosol]
   Genes: g.23113.CDS.1765 or g.23113.CDS.1318 or g.23113.CDS.3949

127. L-Lactate Reversible Transport via Proton Symport
   H+ [extracellular space] + (S)-lactate [extracellular space] <-> H+ [cytosol] + (S)-lactate [cytosol]
   Genes: g.23113.CDS.3245

128. na1[c]/malate symporter
   (S)-malate(2-) [extracellular space] + Sodium [extracellular space] <-> (S)-malate(2-) [cytosol] + Sodium [cytosol]
   Genes: g.23113.CDS.3639

129. maltohexaose transport via ABC system
   ATP [cytosol] + H2O [cytosol] + Maltohexaose [extracellular space] -> ADP [cytosol] + H+ [cytosol] + Maltohexaose [cytosol] + phosphate [cytosol]
   Genes: ((g.23113.CDS.3301)) or ((g.23113.CDS.3572)) or ((g.23113.CDS.3871)) or ((g.23113.CDS.3143)) or ((g.23113.CDS.3692))

130. Maltotriose transport via ABC system, EC 3.6.3
   ATP [cytosol] + H2O [cytosol] + maltotriose [extracellular space] -> ADP [cytosol] + H+ [cytosol] + maltotriose [cytosol] + phosphate [cytosol]
   Genes: ((g.23113.CDS.3301)) or ((g.23113.CDS.3871) and (g.23113.CDS.3143) and (g.23113.CDS.3572) and (g.23113.CDS.3692))

131. maltose transport via ABC system, EC 3.6.3.19
   ATP [cytosol] + H2O [cytosol] + Maltose [extracellular space] -> ADP [cytosol] + H+ [cytosol] + Maltose [cytosol] + phosphate [cytosol]
   Genes: ((g.23113.CDS.3301)) or ((g.23113.CDS.3143)) or ((g.23113.CDS.1348)) or ((g.23113.CDS.3572) and (g.23113.CDS.3692) and (g.23113.CDS.3871))

132. maltose transport via PEP:Pyr PTS
   Maltose [extracellular space] + Phosphoenolpyruvate [cytosol] -> Maltose 6-phosphate [cytosol] + pyruvate [cytosol]
   Genes: ((g.23113.CDS.3301)) or ((g.23113.CDS.3239 or g.23113.CDS.1966 or g.23113.CDS.1485 or g.23113.CDS.144) and (g.23113.CDS.2991 or g.23113.CDS.429 or g.23113.CDS.4108 or g.23113.CDS.2603) and (g.23113.CDS.2991 or g.23113.CDS.4108 or g.23113.CDS.429 or g.23113.CDS.2603))

133. L malate transport in via proton symport
   H+ [extracellular space] + (S)-malate(2-) [extracellular space] -> H+ [cytosol] + (S)-malate(2-) [cytosol]
   Genes: g.23113.CDS.3639

134. D-mannose transport via PEP:Pyr PTS
   D-Mannose [extracellular space] + Phosphoenolpyruvate [cytosol] -> D-Mannose 6-phosphate [cytosol] + pyruvate [cytosol]
   Genes: ((g.23113.CDS.3671 or g.23113.CDS.3685)) or ((g.23113.CDS.3407 or g.23113.CDS.3470 or g.23113.CDS.3392) and (g.23113.CDS.3584 or g.23113.CDS.3209) and (g.23113.CDS.3392 or g.23113.CDS.3176 or g.23113.CDS.3470 or g.23113.CDS.3407) and (g.23113.CDS.3239 or g.23113.CDS.1966 or g.23113.CDS.144 or g.23113.CDS.1485))

135. Melibiose transport in via symport, reversible
   H+ [extracellular space] + Melibiose [extracellular space] <-> H+ [cytosol] + Melibiose [cytosol]
   Genes: g.23113.CDS.2934 or g.23113.CDS.79

136. L-methionyl-L-alanine transport via ABC system
   ATP [cytosol] + H2O [cytosol] + L-methionyl-L-alanine [extracellular space] -> ADP [cytosol] + H+ [cytosol] + L-methionyl-L-alanine [cytosol] + phosphate [cytosol]
   Genes: ((g.23113.CDS.2898)) or ((g.23113.CDS.911 or g.23113.CDS.2584)) or ((g.23113.CDS.2034)) or ((g.23113.CDS.1546 or g.23113.CDS.1676)) or ((g.23113.CDS.2744 or g.23113.CDS.2415 or g.23113.CDS.4271 or g.23113.CDS.1173))

137. D-methionine transport via ABC system
   ATP [cytosol] + H2O [cytosol] + D-Methionine [extracellular space] -> ADP [cytosol] + H+ [cytosol] + D-Methionine [cytosol] + phosphate [cytosol]
   Genes: (g.23113.CDS.1752) and (g.23113.CDS.3571 or g.23113.CDS.1388)

138. L-methionine S-oxide transport via ABC system
   ATP [cytosol] + H2O [cytosol] + L-Methionine Sulfoxide [extracellular space] -> ADP [cytosol] + H+ [cytosol] + L-Methionine Sulfoxide [cytosol] + phosphate [cytosol]
   Genes: (g.23113.CDS.1752) and (g.23113.CDS.3571 or g.23113.CDS.1388)

139. L-methionine-S-oxide reductase, reversible
   L-Methionine Sulfoxide + Reduced thioredoxin <-> H2O + L-methionine + Oxidized thioredoxin  (cytosol)
   Genes: g.23113.CDS.2587

140. L-methionine R-oxide transport via ABC system
   ATP [cytosol] + H2O [cytosol] + L-methionine-R-sulfoxide [extracellular space] -> ADP [cytosol] + H+ [cytosol] + L-methionine-R-sulfoxide [cytosol] + phosphate [cytosol]
   Genes: (g.23113.CDS.1388 or g.23113.CDS.3571) and (g.23113.CDS.1752)

141. L-methionine transport via ABC system
   ATP [cytosol] + H2O [cytosol] + L-methionine [extracellular space] -> ADP [cytosol] + H+ [cytosol] + L-methionine [cytosol] + phosphate [cytosol]
   Genes: (g.23113.CDS.3571 or g.23113.CDS.1388) and (g.23113.CDS.1752)

142. mannitol transport via PEP:Pyr PTS
   D-Mannitol [extracellular space] + Phosphoenolpyruvate [cytosol] -> D-Mannitol 1-phosphate [cytosol] + pyruvate [cytosol]
   Genes: (g.23113.CDS.2125) and (g.23113.CDS.144 or g.23113.CDS.1485 or g.23113.CDS.1966 or g.23113.CDS.3239) and (g.23113.CDS.2125) and (g.23113.CDS.2125)

143. manganese transport in via proton symport
   H+ [extracellular space] + Mn2+ [extracellular space] -> H+ [cytosol] + Mn2+ [cytosol]
   Genes: g.23113.CDS.3918

144. Menaquinone 7 secretion
   Menaquinone 7 [cytosol] -> Menaquinone 7 [extracellular space]

145. Menaquinone 8 secretion
   Menaquinone 8 [cytosol] -> Menaquinone 8 [extracellular space]

146. Nicotinic acid transport by proton symport reversible
   H+ [cytosol] + Nicotinate [cytosol] <-> H+ [extracellular space] + Nicotinate [extracellular space]

147. sodium transport out via proton antiport
   H+ [extracellular space] + Sodium [cytosol] -> H+ [cytosol] + Sodium [extracellular space]
   Genes: ((g.23113.CDS.3478)) or ((g.23113.CDS.864)) or ((g.23113.CDS.4413)) or ((g.23113.CDS.2340) and (g.23113.CDS.4413))

148. Transport of Ammonium ion
   Ammonium [extracellular space] <-> Ammonium [cytosol]
   Genes: g.23113.CDS.1879

149. NMN permease
   NMN [extracellular space] -> NMN [cytosol]
   Genes: g.23113.CDS.4072

150. nitrite transport in via proton symport, reversible
   H+ [extracellular space] + Nitrite [extracellular space] <-> H+ [cytosol] + Nitrite [cytosol]
   Genes: 1002364.3.peg.1172

151. nitrate transport in via proton symport
   H+ [extracellular space] + Nitrate [extracellular space] -> H+ [cytosol] + Nitrate [cytosol]
   Genes: g.23113.CDS.4121 or g.23113.CDS.1598

152. O2 Transport (Diffusion)
   O2 [extracellular space] <-> O2 [cytosol]
   Genes: unknown gene

153. Octadecanoate transport via proton symport
   H+ [extracellular space] + octadecanoate (n-C18:0) [extracellular space] -> H+ [cytosol] + octadecanoate (n-C18:0) [cytosol]
   Genes: g.23113.CDS.2108

154. Lead (Pb+2) ABC transporter
   ATP [cytosol] + H2O [cytosol] + Lead [cytosol] -> ADP [cytosol] + H+ [cytosol] + Lead [extracellular space] + phosphate [cytosol]
   Genes: g.23113.CDS.730 or g.23113.CDS.1657 or g.23113.CDS.939

155. L-phenylalanine reversible transport via proton symport
   H+ [extracellular space] + L-phenylalanine [extracellular space] <-> H+ [cytosol] + L-phenylalanine [cytosol]
   Genes: g.23113.CDS.420 or g.23113.CDS.3403

156. phosphate transport via ABC system, EC 3.6.3.27
   ATP [cytosol] + H2O [cytosol] + phosphate [extracellular space] -> ADP [cytosol] + H+ [cytosol] + 2 phosphate [cytosol]
   Genes: (g.23113.CDS.2235 or g.23113.CDS.1540) and (g.23113.CDS.1828 or g.23113.CDS.2196) and (g.23113.CDS.2855 or g.23113.CDS.1288) and (g.23113.CDS.1479 or g.23113.CDS.2307)

157. Transport of Orthophosphate
   H+ [extracellular space] + phosphate [extracellular space] <-> H+ [cytosol] + phosphate [cytosol]
   Genes: ((g.23113.CDS.727)) or ((g.23113.CDS.2640 or g.23113.CDS.1352))

158. Pantothenate sodium symporter
   Sodium [extracellular space] + (R)-Pantothenate [extracellular space] -> Sodium [cytosol] + (R)-Pantothenate [cytosol]
   Genes: g.23113.CDS.4161

159. Diphosphate export via proton symport
   H+ [cytosol] + Diphosphate [cytosol] -> H+ [extracellular space] + Diphosphate [extracellular space]
   Genes: ((g.23113.CDS.727)) or ((g.23113.CDS.2640 or g.23113.CDS.1352))

160. 3-phenylpropionate transport via proton symport, reversible
   H+ [extracellular space] + Phenylpropanoate [extracellular space] <-> H+ [cytosol] + Phenylpropanoate [cytosol]
   Genes: g.23113.CDS.1722

161. Transport of Proline via Pat4
   L-proline [extracellular space] <-> L-proline [cytosol]
   Genes: g.23113.CDS.348 or g.23113.CDS.395 or g.23113.CDS.2045

162. L-proline transport via ABC system
   ATP [cytosol] + H2O [cytosol] + L-proline [extracellular space] -> ADP [cytosol] + H+ [cytosol] + phosphate [cytosol] + L-proline [cytosol]
   Genes: ((g.23113.CDS.3229)) or ((g.23113.CDS.3491))

163. L proline transport in via proton symport
   H+ [extracellular space] + L-proline [extracellular space] -> H+ [cytosol] + L-proline [cytosol]
   Genes: g.23113.CDS.395 or g.23113.CDS.348 or g.23113.CDS.2045

164. Na+/Proline-L Symporter
   Sodium [extracellular space] + L-proline [extracellular space] -> Sodium [cytosol] + L-proline [cytosol]
   Genes: g.23113.CDS.2191

165. Putrescine-ABC transport, EC 3.6.3.31
   ATP [cytosol] + H2O [cytosol] + Putrescine [extracellular space] -> ADP [cytosol] + H+ [cytosol] + phosphate [cytosol] + Putrescine [cytosol]
   Genes: (g.23113.CDS.900 or g.23113.CDS.2338) and (g.23113.CDS.2530 or g.23113.CDS.373) and (g.23113.CDS.2475 or g.23113.CDS.759) and (g.23113.CDS.3069) and (g.23113.CDS.3103) and (g.23113.CDS.3190) and (g.23113.CDS.2337 or g.23113.CDS.887)

166. putrescine transport in via proton symport
   H+ [extracellular space] + Putrescine [extracellular space] -> H+ [cytosol] + Putrescine [cytosol]
   Genes: g.23113.CDS.2532

167. Pyridoxamine transport via ECF transporter
   ATP [cytosol] + H2O [cytosol] + Pyridoxamine [extracellular space] -> ADP [cytosol] + H+ [cytosol] + phosphate [cytosol] + Pyridoxamine [cytosol]

168. Pyridoxine transport via ECF transporter
   ATP [cytosol] + H2O [cytosol] + Pyridoxine [extracellular space] -> ADP [cytosol] + H+ [cytosol] + phosphate [cytosol] + Pyridoxine [cytosol]

169. Pyridoxal transport via ECF transporter
   ATP [cytosol] + H2O [cytosol] + Pyridoxal [extracellular space] -> ADP [cytosol] + H+ [cytosol] + phosphate [cytosol] + Pyridoxal [cytosol]

170. L-rhamnose transport via proton symport
   H+ [extracellular space] + L-Rhamnose [extracellular space] <-> H+ [cytosol] + L-Rhamnose [cytosol]
   Genes: g.23113.CDS.3578

171. salicin transport via PEP:Pyr PTS
   Phosphoenolpyruvate [cytosol] + Salicin [extracellular space] -> pyruvate [cytosol] + Salicin 6-phosphate [cytosol]
   Genes: (g.23113.CDS.4277 or g.23113.CDS.601) and (g.23113.CDS.601 or g.23113.CDS.4277) and (g.23113.CDS.3239 or g.23113.CDS.1966 or g.23113.CDS.1485 or g.23113.CDS.144) and (g.23113.CDS.601 or g.23113.CDS.4277)

172. D sorbitol transport via PEPPyr PTS
   Phosphoenolpyruvate [cytosol] + D-glucitol [extracellular space] -> pyruvate [cytosol] + D-Sorbitol 6-phosphate [cytosol]
   Genes: g.23113.CDS.144 or g.23113.CDS.1485 or g.23113.CDS.1966 or g.23113.CDS.3239

173. L-serine reversible transport via proton symport
   H+ [extracellular space] + L-serine [extracellular space] <-> H+ [cytosol] + L-serine [cytosol]
   Genes: ((g.23113.CDS.3724)) or ((g.23113.CDS.2929 or g.23113.CDS.104 or g.23113.CDS.3848 or g.23113.CDS.3370))

174. Siroheme transport via ABC system
   ATP [cytosol] + H2O [cytosol] + Siroheme [extracellular space] -> ADP [cytosol] + H+ [cytosol] + phosphate [cytosol] + Siroheme [cytosol]

175. sulfate transport in via proton symport
   H+ [extracellular space] + sulfate [extracellular space] <-> H+ [cytosol] + sulfate [cytosol]

176. spermidine transport via ABC system, EC 3.6.3.31
   ATP [cytosol] + H2O [cytosol] + Spermidine [extracellular space] -> ADP [cytosol] + H+ [cytosol] + phosphate [cytosol] + Spermidine [cytosol]
   Genes: (g.23113.CDS.887 or g.23113.CDS.2337) and (g.23113.CDS.3190) and (g.23113.CDS.3103) and (g.23113.CDS.759 or g.23113.CDS.2475) and (g.23113.CDS.3069) and (g.23113.CDS.373 or g.23113.CDS.2530) and (g.23113.CDS.900 or g.23113.CDS.2338)

177. Dopamine transport out via proton symport
   H+ [cytosol] + serotonin(1+) [cytosol] -> H+ [extracellular space] + serotonin(1+) [extracellular space]

178. sucrose transport via PEP:Pyr PTS
   Phosphoenolpyruvate [cytosol] + Sucrose [extracellular space] -> pyruvate [cytosol] + Sucrose 6-phosphate [cytosol]
   Genes: (g.23113.CDS.144 or g.23113.CDS.1485 or g.23113.CDS.1966 or g.23113.CDS.3239) and (g.23113.CDS.873) and (g.23113.CDS.873)

179. sulfate transport via ABC system, EC 3.6.3.25
   ATP [cytosol] + H2O [cytosol] + sulfate [extracellular space] -> ADP [cytosol] + H+ [cytosol] + phosphate [cytosol] + sulfate [cytosol]
   Genes: ((g.23113.CDS.3486)) or ((g.23113.CDS.3569) and (g.23113.CDS.3765) and (g.23113.CDS.3145) and (g.23113.CDS.3687))

180. taurine transport via ABC system, EC 3.6.3.36
   ATP [cytosol] + H2O [cytosol] + Taurine [extracellular space] -> ADP [cytosol] + H+ [cytosol] + phosphate [cytosol] + Taurine [cytosol]
   Genes: ((g.23113.CDS.1646)) or ((g.23113.CDS.1564)) or ((g.23113.CDS.1232))

181. Thymidine Transport in via Proton Symport Reversible
   H+ [extracellular space] + Thymidine [extracellular space] <-> H+ [cytosol] + Thymidine [cytosol]
   Genes: g.23113.CDS.3544 or g.23113.CDS.1509

182. thiamine transport via ABC system
   ATP [cytosol] + H2O [cytosol] + Thiamin [extracellular space] -> ADP [cytosol] + H+ [cytosol] + phosphate [cytosol] + Thiamin [cytosol]
   Genes: (g.23113.CDS.3309) and (g.23113.CDS.3157) and (g.23113.CDS.3476)

183. Thiamine Transport in via Proton Antiport
   H+ [cytosol] + Thiamin [extracellular space] <-> H+ [extracellular space] + Thiamin [cytosol]
   Genes: g.23113.CDS.2624

184. L-threonine reversible transport via proton symport
   H+ [extracellular space] + L-threonine [extracellular space] <-> H+ [cytosol] + L-threonine [cytosol]
   Genes: g.23113.CDS.1151

185. trehalose transport via PEP:Pyr PTS, EC 2.7.1.69
   Phosphoenolpyruvate [cytosol] + Trehalose [extracellular space] -> pyruvate [cytosol] + alpha,alpha-Trehalose 6-phosphate [cytosol]
   Genes: (g.23113.CDS.4041) and (g.23113.CDS.4041) and (g.23113.CDS.3239 or g.23113.CDS.1966 or g.23113.CDS.1485 or g.23113.CDS.144)

186. L-tryptophan reversible transport via proton symport
   H+ [extracellular space] + L-tryptophan [extracellular space] <-> H+ [cytosol] + L-tryptophan [cytosol]
   Genes: ((g.23113.CDS.3898)) or ((g.23113.CDS.3403 or g.23113.CDS.420))

187. Tryptamine transport out via proton symport
   H+ [cytosol] + tryptaminium [cytosol] -> H+ [extracellular space] + tryptaminium [extracellular space]

188. thiosulfate transport via ABC system, EC 3.6.3.25
   ATP [cytosol] + H2O [cytosol] + thiosulfate(2-) [extracellular space] -> ADP [cytosol] + H+ [cytosol] + phosphate [cytosol] + thiosulfate(2-) [cytosol]
   Genes: ((g.23113.CDS.3765)) or ((g.23113.CDS.3145))

189. Tetradecanoate transport via proton symport
   H+ [extracellular space] + tetradecanoate (n-C14:0) [extracellular space] -> H+ [cytosol] + tetradecanoate (n-C14:0) [cytosol]
   Genes: g.23113.CDS.2108

190. Tyramine transport in via proton symport reversible
   H+ [extracellular space] + tyraminium [extracellular space] <-> H+ [cytosol] + tyraminium [cytosol]

191. L-tyrosine reversible transport via proton symport
   H+ [extracellular space] + L-tyrosine [extracellular space] <-> H+ [cytosol] + L-tyrosine [cytosol]
   Genes: ((g.23113.CDS.3403 or g.23113.CDS.420)) or ((g.23113.CDS.1968))

192. uracil transport in via proton symport
   H+ [extracellular space] + uracil [extracellular space] -> H+ [cytosol] + uracil [cytosol]
   Genes: ((g.23113.CDS.2624)) or ((g.23113.CDS.1445))

193. Uridine Transport in via Proton Symport Reversible
   H+ [extracellular space] + Uridine [extracellular space] <-> H+ [cytosol] + Uridine [cytosol]
   Genes: g.23113.CDS.1509 or g.23113.CDS.3544

194. L-valine transport via ABC system
   ATP [cytosol] + H2O [cytosol] + L-valine [extracellular space] -> ADP [cytosol] + H+ [cytosol] + phosphate [cytosol] + L-valine [cytosol]
   Genes: ((g.23113.CDS.21)) or ((g.23113.CDS.528)) or ((g.23113.CDS.628)) or ((g.23113.CDS.447))

195. L-valine reversible transport via proton symport
   H+ [extracellular space] + L-valine [extracellular space] <-> H+ [cytosol] + L-valine [cytosol]
   Genes: g.23113.CDS.1765 or g.23113.CDS.1318 or g.23113.CDS.3949

196. D-xylose transport via ABC system
   ATP [cytosol] + H2O [cytosol] + aldehydo-D-xylose [extracellular space] -> ADP [cytosol] + H+ [cytosol] + phosphate [cytosol] + aldehydo-D-xylose [cytosol]

197. D-Xylose Reversible Transport
   aldehydo-D-xylose [extracellular space] <-> aldehydo-D-xylose [cytosol]
   Genes: ((g.23113.CDS.1428 or g.23113.CDS.4055)) or ((g.23113.CDS.1933)) or ((g.23113.CDS.4429 or g.23113.CDS.4245))

198. zinc transport via ABC system, EC 3.6.3.5
   ATP [cytosol] + H2O [cytosol] + Zinc [extracellular space] -> ADP [cytosol] + H+ [cytosol] + phosphate [cytosol] + Zinc [cytosol]
   Genes: (g.23113.CDS.674) and (g.23113.CDS.544) and (g.23113.CDS.323)

199. Major Facilitator (Mfs) Tcdb:2.A.18.6.3
   L-glutamate(1-) [extracellular space] + Sodium [extracellular space] -> L-glutamate(1-) [cytosol] + Sodium [cytosol]
   Genes: ((g.23113.CDS.2503)) or ((g.23113.CDS.3192))

200. Major Facilitator(MFS) TCDB:2.A.1.14.6
   Chloride [extracellular space] <-> Chloride [cytosol]
   Genes: g.23113.CDS.885

201. Lysine/Cadaverine antiporter
   1,5-Diaminopentane [cytosol] + H+ [extracellular space] + L-lysinium(1+) [extracellular space] <-> 1,5-Diaminopentane [extracellular space] + H+ [cytosol] + L-lysinium(1+) [cytosol]
   Genes: g.23113.CDS.2911 or g.23113.CDS.2523 or g.23113.CDS.2995

202. L-lysine reversible transport via proton symport
   H+ [extracellular space] + L-lysinium(1+) [extracellular space] <-> H+ [cytosol] + L-lysinium(1+) [cytosol]
   Genes: g.23113.CDS.931 or g.23113.CDS.4441

203. L-lysine transport out via proton antiport (cytoplasm to extracellular)
   H+ [extracellular space] + L-lysinium(1+) [cytosol] -> H+ [cytosol] + L-lysinium(1+) [extracellular space]
   Genes: g.23113.CDS.1981

204. cobalt transport in/out via permease (no H+)
   Co2+ [cytosol] <-> Co2+ [extracellular space]
   Genes: g.23113.CDS.770

205. Cobalt transport via ABC system
   ATP [cytosol] + Co2+ [extracellular space] + H2O [cytosol] -> ADP [cytosol] + Co2+ [cytosol] + H+ [cytosol] + phosphate [cytosol]

206. Copper transport via ABC system, EC 3.6.3.4
   ATP [cytosol] + Cu2+ [extracellular space] + H2O [cytosol] -> ADP [cytosol] + Cu2+ [cytosol] + H+ [cytosol] + phosphate [cytosol]
   Genes: g.23113.CDS.939 or g.23113.CDS.730 or g.23113.CDS.1657

207. Copper export via ATPase, EC 3.6.3, 3.6.3.4
   ATP [cytosol] + Cu2+ [cytosol] + H2O [cytosol] -> ADP [cytosol] + Cu2+ [extracellular space] + H+ [cytosol] + phosphate [cytosol]
   Genes: g.23113.CDS.730 or g.23113.CDS.1657 or g.23113.CDS.939

208. H+/K+ Gastric/Non-Gastric P-ATPase And ABC ATPase, EC 3.6.3.10, 3.6.3.12
   ATP [cytosol] + H2O [cytosol] + potassium [extracellular space] -> ADP [cytosol] + H+ [extracellular space] + potassium [cytosol] + phosphate [cytosol]
   Genes: ((g.23113.CDS.4246)) or ((g.23113.CDS.4310)) or ((g.23113.CDS.4430))

209. potassium transport via uniport reversible (facilitated diffusion)
   potassium [extracellular space] <-> potassium [cytosol]
   Genes: g.23113.CDS.3293 or g.23113.CDS.1382 or g.23113.CDS.630 or g.23113.CDS.2000

210. potassium proton antiporter irreversible
   H+ [extracellular space] + potassium [cytosol] -> H+ [cytosol] + potassium [extracellular space]
   Genes: ((g.23113.CDS.0 or g.23113.CDS.397)) or ((g.23113.CDS.276))

211. magnesium transport via ABC system, EC 3.6.3.2
   ATP [cytosol] + H2O [cytosol] + magnesium [extracellular space] -> ADP [cytosol] + H+ [cytosol] + magnesium [cytosol] + phosphate [cytosol]
   Genes: unknown gene

212. magnesium transport in/out via permease (no H+)
   magnesium [cytosol] <-> magnesium [extracellular space]
   Genes: ((g.23113.CDS.3950 or g.23113.CDS.1656)) or ((g.23113.CDS.770))

213. propionate transporter, irreversible
   propionate [cytosol] -> propionate [extracellular space]

214. propionate transport in via proton symport irreversible
   H+ [extracellular space] + propionate [extracellular space] -> H+ [cytosol] + propionate [cytosol]

215. Propionate transport via proton symport reversible
   H+ [cytosol] + propionate [cytosol] <-> H+ [extracellular space] + propionate [extracellular space]

216. D-ribose transport out via ABC system
   ATP [cytosol] + H2O [cytosol] + D-ribose [cytosol] -> ADP [cytosol] + H+ [cytosol] + phosphate [cytosol] + D-ribose [extracellular space]
   Genes: (g.23113.CDS.2220) and (g.23113.CDS.2493) and (g.23113.CDS.2072) and (g.23113.CDS.2781)

217. D-ribose transport via ABC system, EC 3.6.3.17
   ATP [cytosol] + H2O [cytosol] + D-ribose [extracellular space] -> ADP [cytosol] + H+ [cytosol] + phosphate [cytosol] + D-ribose [cytosol]
   Genes: (g.23113.CDS.2220) and (g.23113.CDS.2493) and (g.23113.CDS.2072) and (g.23113.CDS.2781)

Subsystem: Transport, extracellular